Pathway: Lipoic acid metabolism - Bacillus sp. V3
KEGG pathway bacv00785
Organism: Bacillus sp. V3 (Prokaryotes > Bacteria > Bacilli > Bacillus)
The steps and any description are KEGG's general ones. This genome's genes are matched to them by orthology.
Only part of this genome's gene assignments is listed here.
Class: Metabolism > Metabolism of cofactors and vitamins

Lipoic acid biosynthesis, animals and bacteria, octanoyl-ACP => dihydrolipoyl-H => dihydrolipoyl-E2 (module M00883, complete in this genome):
1) Octanoyl-[acp] => [Glycine cleavage system H]-N6-octanoyl-L-lysine. Octanoyl-[acp] + Glycine cleavage system H <=> [Glycine cleavage system H]-N6-octanoyl-L-lysine + Acyl-carrier protein (R12428, EC 2.3.1.181). Catalysed by lipoyl(octanoyl) transferase: I7V34_09645.
2) [Glycine cleavage system H]-N6-octanoyl-L-lysine => Dihydrolipoylprotein. [Glycine cleavage system H]-N6-octanoyl-L-lysine + [Fe-S] cluster scaffold protein carrying a [4Fe-4S]2+ cluster + 2 S-Adenosyl-L-methionine + 2 Reduced [2Fe-2S] ferredoxin + 8 H+ <=> Dihydrolipoylprotein + [Fe-S] cluster scaffold protein + 2 Hydrogen sulfide + 4 Fe2+ + 2 L-Methionine + 2 5'-Deoxyadenosine + 2 Oxidized [2Fe-2S] ferredoxin (R12424, EC 2.8.1.8). Catalysed by lipoyl synthase: lipA (I7V34_12660).
3) Dihydrolipoylprotein => Enzyme N6-(dihydrolipoyl)lysine. Reaction R12432.

Glycine cleavage system (module M00621, partly present):
1) Glycine + Lipoylprotein <=> [Protein]-S8-aminomethyldihydrolipoyllysine + CO2 (R03425, EC 1.4.4.2). Catalysed by glycine cleavage system P protein (glycine dehydrogenase) subunit 1: gcvPA (I7V34_09660).
2) [Protein]-S8-aminomethyldihydrolipoyllysine + Tetrahydrofolate <=> Dihydrolipoylprotein + 5,10-Methylenetetrahydrofolate + Ammonia (R04125, EC 2.1.2.10). Catalysed by glycine cleavage system T protein (aminomethyltransferase): gcvT (I7V34_09665).
3) Dihydrolipoylprotein <=> Lipoylprotein. Dihydrolipoylprotein + NAD+ <=> Lipoylprotein + NADH + H+ (R03815, EC 1.8.1.4). Catalysed by dihydrolipoyl dehydrogenase: lpdA (I7V34_03065), lpdA (I7V34_09455), lpdA (I7V34_19025).
4) From the substrate of step 2: Glycine + Tetrahydrofolate => Ammonia + 5,10-Methylenetetrahydrofolate. Glycine + Tetrahydrofolate + NAD+ <=> 5,10-Methylenetetrahydrofolate + Ammonia + CO2 + NADH + H+ (R01221, EC 1.4.1.27). Catalysed by glycine cleavage system P protein (glycine dehydrogenase) subunit 1: gcvPA; dihydrolipoyl dehydrogenase: lpdA; glycine cleavage system T protein (aminomethyltransferase): gcvT; glycine cleavage system H protein: gcvH (I7V34_12790).

Further reactions:
[Lipoyl-carrier protein E2]-N6-octanoyl-L-lysine => Enzyme N6-(dihydrolipoyl)lysine. [Lipoyl-carrier protein E2]-N6-octanoyl-L-lysine + [Fe-S] cluster scaffold protein carrying a [4Fe-4S]2+ cluster + 2 S-Adenosyl-L-methionine + 2 Reduced [2Fe-2S] ferredoxin + 8 H+ <=> Enzyme N6-(dihydrolipoyl)lysine + [Fe-S] cluster scaffold protein + 2 Hydrogen sulfide + 4 Fe2+ + 2 L-Methionine + 2 5'-Deoxyadenosine + 2 Oxidized [2Fe-2S] ferredoxin (R12423, EC 2.8.1.8). Catalysed by lipoyl synthase: lipA.
Pyruvate + Thiamin diphosphate => 2-(alpha-Hydroxyethyl)thiamine diphosphate. Pyruvate + Thiamin diphosphate <=> 2-(alpha-Hydroxyethyl)thiamine diphosphate + CO2 (R00014, EC 1.2.4.1). Catalysed by pyruvate dehydrogenase E1 component subunit alpha: pdhA (I7V34_03050), pdhA (I7V34_19010).
2-(alpha-Hydroxyethyl)thiamine diphosphate + Enzyme N6-(lipoyl)lysine <=> [Dihydrolipoyllysine-residue acetyltransferase] S-acetyldihydrolipoyllysine + Thiamin diphosphate (R03270, EC 1.2.4.1). Catalysed by pyruvate dehydrogenase E1 component subunit alpha: pdhA.
[Dihydrolipoyllysine-residue acetyltransferase] S-acetyldihydrolipoyllysine => Acetyl-CoA + Enzyme N6-(dihydrolipoyl)lysine. Acetyl-CoA + Enzyme N6-(dihydrolipoyl)lysine <=> CoA + [Dihydrolipoyllysine-residue acetyltransferase] S-acetyldihydrolipoyllysine (R02569, EC 2.3.1.12). Catalysed by pyruvate dehydrogenase E2 component (dihydrolipoyllysine-residue acetyltransferase): I7V34_03060.
Enzyme N6-(dihydrolipoyl)lysine <=> Enzyme N6-(lipoyl)lysine. Enzyme N6-(dihydrolipoyl)lysine + NAD+ <=> Enzyme N6-(lipoyl)lysine + NADH + H+ (R07618, EC 1.8.1.4). Catalysed by dihydrolipoyl dehydrogenase: lpdA.
Links Thiamin diphosphate + 3-Methyl-2-oxobutanoic acid and 2-Methyl-1-hydroxypropyl-ThPP. 3-Methyl-2-oxobutanoic acid + Thiamin diphosphate <=> 2-Methyl-1-hydroxypropyl-ThPP + CO2 (R07599, EC 1.2.4.4). Catalysed by 2-oxoisovalerate dehydrogenase E1 component subunit beta: I7V34_19015.
Links 2-Methyl-1-hydroxypropyl-ThPP + Enzyme N6-(lipoyl)lysine and Thiamin diphosphate + [Dihydrolipoyllysine-residue (2-methylpropanoyl)transferase] S-(2-methylpropanoyl)dihydrolipoyllysine. 2-Methyl-1-hydroxypropyl-ThPP + Enzyme N6-(lipoyl)lysine <=> [Dihydrolipoyllysine-residue (2-methylpropanoyl)transferase] S-(2-methylpropanoyl)dihydrolipoyllysine + Thiamin diphosphate (R07600, EC 1.2.4.4). Catalysed by 2-oxoisovalerate dehydrogenase E1 component subunit beta: I7V34_19015.
Links Thiamin diphosphate + 4-Methyl-2-oxopentanoate and 3-Methyl-1-hydroxybutyl-ThPP. 4-Methyl-2-oxopentanoate + Thiamin diphosphate <=> 3-Methyl-1-hydroxybutyl-ThPP + CO2 (R07601, EC 1.2.4.4). Catalysed by 2-oxoisovalerate dehydrogenase E1 component subunit beta: I7V34_19015.
Links 3-Methyl-1-hydroxybutyl-ThPP + Enzyme N6-(lipoyl)lysine and Thiamin diphosphate + [Dihydrolipoyllysine-residue (2-methylpropanoyl)transferase] S-(3-methylbutanoyl)dihydrolipoyllysine. 3-Methyl-1-hydroxybutyl-ThPP + Enzyme N6-(lipoyl)lysine <=> [Dihydrolipoyllysine-residue (2-methylpropanoyl)transferase] S-(3-methylbutanoyl)dihydrolipoyllysine + Thiamin diphosphate (R07602, EC 1.2.4.4). Catalysed by 2-oxoisovalerate dehydrogenase E1 component subunit beta: I7V34_19015.
Links Thiamin diphosphate + (S)-3-Methyl-2-oxopentanoic acid and 2-Methyl-1-hydroxybutyl-ThPP. (S)-3-Methyl-2-oxopentanoic acid + Thiamin diphosphate <=> 2-Methyl-1-hydroxybutyl-ThPP + CO2 (R07603, EC 1.2.4.4). Catalysed by 2-oxoisovalerate dehydrogenase E1 component subunit beta: I7V34_19015.
Links 2-Methyl-1-hydroxybutyl-ThPP + Enzyme N6-(lipoyl)lysine and Thiamin diphosphate + [Dihydrolipoyllysine-residue (2-methylpropanoyl)transferase] S-(2-methylbutanoyl)dihydrolipoyllysine. 2-Methyl-1-hydroxybutyl-ThPP + Enzyme N6-(lipoyl)lysine <=> [Dihydrolipoyllysine-residue (2-methylpropanoyl)transferase] S-(2-methylbutanoyl)dihydrolipoyllysine + Thiamin diphosphate (R07604, EC 1.2.4.4). Catalysed by 2-oxoisovalerate dehydrogenase E1 component subunit beta: I7V34_19015.
[Dihydrolipoyllysine-residue succinyltransferase] S-glutaryldihydrolipoyllysine => Enzyme N6-(dihydrolipoyl)lysine + Glutaryl-CoA. Glutaryl-CoA + Enzyme N6-(dihydrolipoyl)lysine <=> CoA + [Dihydrolipoyllysine-residue succinyltransferase] S-glutaryldihydrolipoyllysine (R02571, EC 2.3.1.61). Catalysed by 2-oxoglutarate dehydrogenase E2 component (dihydrolipoamide succinyltransferase): odhB (I7V34_07720).
[Dihydrolipoyllysine-residue succinyltransferase] S-succinyldihydrolipoyllysine => Succinyl-CoA + Enzyme N6-(dihydrolipoyl)lysine. Succinyl-CoA + Enzyme N6-(dihydrolipoyl)lysine <=> CoA + [Dihydrolipoyllysine-residue succinyltransferase] S-succinyldihydrolipoyllysine (R02570, EC 2.3.1.61). Catalysed by 2-oxoglutarate dehydrogenase E2 component (dihydrolipoamide succinyltransferase): odhB.
(R)-Lipoate => Lipoyl-AMP. ATP + (R)-Lipoate <=> Diphosphate + Lipoyl-AMP (R07770, EC 6.3.1.20). Catalysed by lipoate---protein ligase: I7V34_01895.
Octanoic acid => [Lipoyl-carrier protein E2]-N6-octanoyl-L-lysine. ATP + Octanoic acid + Lipoyl-carrier protein E2 <=> [Lipoyl-carrier protein E2]-N6-octanoyl-L-lysine + AMP + Diphosphate (R12429, EC 6.3.1.20). Catalysed by lipoate---protein ligase: I7V34_01895.
(R)-Lipoate => Lipoylprotein. ATP + (R)-Lipoate + Glycine cleavage system H <=> Lipoylprotein + AMP + Diphosphate (R12433, EC 6.3.1.20). Catalysed by lipoate---protein ligase: I7V34_01895.
Dihydrolipoate => Dihydrolipoyl-AMP. ATP + Dihydrolipoate <=> Dihydrolipoyl-AMP + Diphosphate (R12434). Catalysed by lipoate---protein ligase: I7V34_01895.
(R)-Lipoate => Enzyme N6-(lipoyl)lysine. ATP + (R)-Lipoate + Lipoyl-carrier protein E2 <=> Enzyme N6-(lipoyl)lysine + AMP + Diphosphate (R12449, EC 6.3.1.20). Catalysed by lipoate---protein ligase: I7V34_01895.

Modules complete in this genome:
Lipoic acid biosynthesis, animals and bacteria, octanoyl-ACP => dihydrolipoyl-H => dihydrolipoyl-E2 (M00883)
